AGORA2 Klebsiella pneumoniae DMC0526: Methane metabolism
Organism: Klebsiella pneumoniae DMC0526
7 reactions and 11 genes.
Reactions are grouped by the subsystem they have in other AGORA2 strains.

1. 6-phospho-3-hexuloisomerase (6P3HXI), EC 5.3.1.27
   D-arabino-6-Phospho-hex-3-ulose <-> D-Fructose 6-phosphate  (cytoplasm)
   Genes: HK54_RS16030 or WP_002891476.1 or WP_020317544.1 or HK54_RS05695 or WP_002923185.1 or WP_002922139.1 or WP_002914200.1

2. aldehyde dehydrogenase (formaldehyde, NAD) (ALDD1), EC 1.2.1.46
   formaldehyde + H2O + NAD+ -> Formate + 2 H+ + NADH  (cytoplasm)

3. Formylmethanofurate Hydrolase (FMFURHL)
   Formylmethanofuran + H2O <-> Formate + Methanofuran  (cytoplasm)
   Genes: WP_004152693.1

4. alpha,beta-Dihydroxyethyl-TPP:formaldehyde glycolaldehydetransferase (FALDGAT)
   alpha,beta-Dihydroxyethyl-ThDP + formaldehyde <-> glycerone + H+ + Thiamine diphosphate  (cytoplasm)
   Genes: WP_002891360.1

5. D-Xylulose-5-phosphate:formaldehyde glycolaldehydetransferase (X5PGAT)
   formaldehyde + D-xylulose 5-phosphate(2-) <-> glycerone + Glyceraldehyde 3-phosphate  (cytoplasm)
   Genes: WP_002891360.1

6. formaldehyde dehydrogenase (FALDH2), EC 1.1.1, 1.1.1.284
   hydroxymethylglutathione + NAD+ <-> S-formylglutathionate(1-) + H+ + NADH  (cytoplasm)
   Genes: HK54_RS22570

7. S-(hydroxymethyl)glutathione:NADP+ oxidoreductase (SHMGTyOX), EC 1.1.1.284
   S-(hydroxymethyl)glutathione(1-) + NADP+ <-> S-formylglutathionate(1-) + H+ + NADPH  (cytoplasm)
   Genes: WP_004140529.1 or HK54_RS22570

Genes: HK54_RS16030, WP_002891476.1, WP_020317544.1, HK54_RS05695, WP_002923185.1, WP_002922139.1, WP_002914200.1, WP_002891360.1, HK54_RS22570, WP_004152693.1, WP_004140529.1